Bile acid metabolism in Enterococcus faecium UAA430
Subsystem of AGORA2 Enterococcus faecium UAA430, a genome-scale metabolic model of Enterococcus faecium UAA430, version 2.01. It holds 4 reactions and 2 genes.

- glycochenodeoxycholate + H2O => chenodeoxycholate + Glycine + H+ in the extracellular space. Glycochenodeoxycholate hydrolysis by bile salt hydrolase (EC 3.5.1.24), encoded by 1158638.3.1038.peg or 1158638.3.2473.peg.
- glycocholate + H2O => Cholate + Glycine + H+ in the extracellular space. Glycocholate hydrolysis by bile salt hydrolase (EC 3.5.1.24), encoded by 1158638.3.1038.peg or 1158638.3.2473.peg.
- H2O + taurochenodeoxycholate => chenodeoxycholate + H+ + Taurine in the extracellular space. Taurochenodeoxycholate hydrolysis by bile salt hydrolase (EC 3.5.1.24, EC 3.5.1.74), encoded by 1158638.3.1038.peg or 1158638.3.2473.peg.
- H2O + taurocholate => Cholate + H+ + Taurine in the extracellular space. Taurocholate hydrolysis by bile salt hydrolase (EC 3.5.1.24), encoded by 1158638.3.1038.peg or 1158638.3.2473.peg.

Genes: 1158638.3.1038.peg, 1158638.3.2473.peg